GCF_000203855.3_ASM20385v3_genomic (zimmmermann-kogadeeva-group/GEMsembler): trehalose degradation I (low osmolarity)
Organism: an organism or community that the file does not name
5 reactions and 8 genes.

1. alpha,alpha-Trehalose-6-phosphate phosphoglucohydrolase (rxn00606_c0), EC 3.2.1.93
   H2O + Trehalose 6-phosphate -> D-Glucose + D-glucose-6-phosphate  (cytosol)
   Genes: NC_004567.2_170177_171832 or NC_004567.2_175103_176713 or NC_004567.2_3242793_3241135 or NC_004567.2_3260653_3259058 or NC_004567.2_236068_237684 or NC_004567.2_2870419_2868884 or NC_004567.2_149302_150891
   KEGG R00837, R06113; MetaNetX MNXR104925

2. ATP:D-glucose 6-phosphotransferase (rxn00216_c0), EC 2.7.1.1, 2.7.1.2
   D-Glucose + ATP -> H+ + ADP + D-glucose-6-phosphate  (cytosol)
   Genes: NC_004567.2_1438520_1439452
   KEGG R00299; MetaNetX MNXR100612

3. R06113 (rxn15074_c0), EC 3.2.1.93
   H2O + Trehalose 6-phosphate -> beta-D-Glucose + beta-D-Glucose 6-phosphate  (cytosol)
   Genes: NC_004567.2_170177_171832 or NC_004567.2_175103_176713 or NC_004567.2_3242793_3241135 or NC_004567.2_3260653_3259058 or NC_004567.2_236068_237684 or NC_004567.2_2870419_2868884 or NC_004567.2_149302_150891

4. ATP:beta-D-glucose 6-phosphotransferase (rxn01169_c0), EC 2.7.1.1, 2.7.1.2
   beta-D-Glucose + ATP -> H+ + ADP + beta-D-Glucose 6-phosphate  (cytosol)
   Genes: NC_004567.2_1438520_1439452
   KEGG R01600; MetaNetX MNXR107081

5. ATP:alpha-D-glucose 6-phosphotransferase (rxn15249_c0), EC 2.7.1.1, 2.7.1.2
   ATP + ALPHA-D-GLUCOSE -> H+ + ADP + 6-O-phosphonato-alpha-D-glucopyranose  (cytosol)
   Genes: NC_004567.2_1438520_1439452

Genes: NC_004567.2_1438520_1439452, NC_004567.2_170177_171832, NC_004567.2_175103_176713, NC_004567.2_3242793_3241135, NC_004567.2_3260653_3259058, NC_004567.2_236068_237684, NC_004567.2_2870419_2868884, NC_004567.2_149302_150891